A KEGG organism pathway
Organism: Thioclava litoralis (Prokaryotes > Bacteria > Alphaproteobacteria > Thioclava)
Derived from the reference map by orthology, which does not show that the pathway is active here.
Only part of this genome's gene assignments is listed here.

Reaction sequence 1
Step 1: D-Fructose 6-phosphate => D-Glucosamine 6-phosphate. L-Glutamine + D-Fructose 6-phosphate <=> L-Glutamate + D-Glucosamine 6-phosphate (R00768, EC 2.6.1.16). Catalysed by glutamine---fructose-6-phosphate transaminase (isomerizing): glmS (RPE78_01295).
Step 2: D-Glucosamine 6-phosphate => alpha-D-Glucosamine 1-phosphate. alpha-D-Glucosamine 1-phosphate <=> D-Glucosamine 6-phosphate (R02060, EC 5.4.2.10). Catalysed by phosphoglucosamine mutase: glmM (RPE78_02310).
Step 3: alpha-D-Glucosamine 1-phosphate => N-Acetyl-alpha-D-glucosamine 1-phosphate. Acetyl-CoA + alpha-D-Glucosamine 1-phosphate <=> CoA + N-Acetyl-alpha-D-glucosamine 1-phosphate (R05332, EC 2.3.1.157). Catalysed by bifunctional UDP-N-acetylglucosamine pyrophosphorylase / glucosamine-1-phosphate N-acetyltransferase: glmU (RPE78_01290).
Step 4: N-Acetyl-alpha-D-glucosamine 1-phosphate => UDP-N-acetyl-alpha-D-glucosamine. UTP + N-Acetyl-alpha-D-glucosamine 1-phosphate <=> Diphosphate + UDP-N-acetyl-alpha-D-glucosamine (R00416, EC 2.7.7.23). Catalysed by bifunctional UDP-N-acetylglucosamine pyrophosphorylase / glucosamine-1-phosphate N-acetyltransferase: glmU.
Step 5: UDP-N-acetyl-alpha-D-glucosamine => UDP-N-acetyl-3-(1-carboxyvinyl)-D-glucosamine. Phosphoenolpyruvate + UDP-N-acetyl-alpha-D-glucosamine <=> UDP-N-acetyl-3-(1-carboxyvinyl)-D-glucosamine + Orthophosphate (R00660, EC 2.5.1.7). Catalysed by UDP-N-acetylglucosamine 1-carboxyvinyltransferase: murA (RPE78_08985).
Step 6: UDP-N-acetyl-3-(1-carboxyvinyl)-D-glucosamine => UDP-N-acetylmuramate. UDP-N-acetylmuramate + NAD+ <=> UDP-N-acetyl-3-(1-carboxyvinyl)-D-glucosamine + NADH + H+ (R03191, EC 1.3.1.98). Catalysed by UDP-N-acetylmuramate dehydrogenase: murB (RPE78_01650). Alternatively: UDP-N-acetylmuramate + NADP+ <=> UDP-N-acetyl-3-(1-carboxyvinyl)-D-glucosamine + NADPH + H+ (R03192, EC 1.3.1.98). Catalysed by UDP-N-acetylmuramate dehydrogenase: murB.

Reaction sequence 2
Step 1: D-Glucose 1-phosphate => dTDP-glucose. dTTP + D-Glucose 1-phosphate <=> Diphosphate + dTDP-glucose (R02328, EC 2.7.7.24). Catalysed by glucose-1-phosphate thymidylyltransferase: rfbA (RPE78_13745).
Step 2: dTDP-glucose => dTDP-4-oxo-6-deoxy-D-glucose. dTDP-glucose <=> dTDP-4-oxo-6-deoxy-D-glucose + H2O (R06513, EC 4.2.1.46). Catalysed by dTDP-glucose 4,6-dehydratase: rfbB (RPE78_13730).
Step 3: dTDP-4-oxo-6-deoxy-D-glucose <=> dTDP-4-dehydro-beta-L-rhamnose (R06514, EC 5.1.3.13). Catalysed by dTDP-4-dehydrorhamnose 3,5-epimerase: rfbC (RPE78_13725).
Step 4: dTDP-4-dehydro-beta-L-rhamnose => dTDP-L-rhamnose. dTDP-L-rhamnose + NADP+ <=> dTDP-4-dehydro-beta-L-rhamnose + NADPH + H+ (R02777, EC 1.1.1.133). Catalysed by dTDP-4-dehydrorhamnose reductase: rfbD (RPE78_13735).

Reaction sequence 3 (genes listed for only part of it)
Step 1: alpha-D-Glucose => alpha-D-Glucose 6-phosphate. Reaction R01786 or R02189.
Step 2: alpha-D-Glucose 6-phosphate => D-Glucose 1-phosphate. D-Glucose 1-phosphate <=> alpha-D-Glucose 6-phosphate (R00959, EC 5.4.2.2). Catalysed by phosphoglucomutase: RPE78_12125.
Step 3: D-Glucose 1-phosphate => UDP-glucose. UTP + D-Glucose 1-phosphate <=> Diphosphate + UDP-glucose (R00289, EC 2.7.7.9). Catalysed by UTP--glucose-1-phosphate uridylyltransferase: galU (RPE78_07800).

Reaction sequence 4 (genes listed for only part of it)
Step 1: D-Ribulose 5-phosphate => D-Arabinose 5-phosphate. Reaction R01530.
Step 2: D-Arabinose 5-phosphate => 3-Deoxy-D-manno-octulosonate 8-phosphate. 3-Deoxy-D-manno-octulosonate 8-phosphate + Orthophosphate <=> Phosphoenolpyruvate + D-Arabinose 5-phosphate + H2O (R03254, EC 2.5.1.55). Catalysed by 2-dehydro-3-deoxyphosphooctonate aldolase (KDO 8-P synthase): kdsA (RPE78_05830).
Step 3: 3-Deoxy-D-manno-octulosonate 8-phosphate => 3-Deoxy-D-manno-octulosonate. Reaction R03350.
Step 4: 3-Deoxy-D-manno-octulosonate => CMP-3-deoxy-D-manno-octulosonate. CTP + 3-Deoxy-D-manno-octulosonate <=> Diphosphate + CMP-3-deoxy-D-manno-octulosonate (R03351, EC 2.7.7.38). Catalysed by 3-deoxy-manno-octulosonate cytidylyltransferase (CMP-KDO synthetase): RPE78_07805.

Further reactions
  D-Mannose 6-phosphate <=> D-Mannose 1-phosphate (R01818, EC 5.4.2.8). Catalysed by phosphomannomutase: RPE78_17320.
  GDP-mannose => GDP-4-dehydro-6-deoxy-D-mannose. GDP-mannose <=> GDP-4-dehydro-6-deoxy-D-mannose + H2O (R00888, EC 4.2.1.47). Catalysed by GDPmannose 4,6-dehydratase: gmd (RPE78_15805).
  UDP-glucose <=> UDP-alpha-D-galactose (R00291, EC 5.1.3.2). Catalysed by UDP-glucose 4-epimerase: galE (RPE78_07795).
  alpha-D-Glucose 6-phosphate <=> D-Fructose 6-phosphate (R13199, EC 5.3.1.9). Catalysed by glucose-6-phosphate isomerase: pgi (RPE78_11350).

The pathway described above: Biosynthesis of nucleotide sugars - Thioclava litoralis
KEGG pathway tlb01250
Class: Pathway map

Modules complete in this genome
  UDP-Glc biosynthesis, Glc => UDP-Glc (M00549)
  dTDP-L-Rha biosynthesis, Glc-1P => dTDP-L-Rha (M00793)
  UDP-GlcNAc biosynthesis, prokaryotes, Fru-6P => UDP-GlcNAc (M00909)
  UDP-MurNAc biosynthesis, Fru-6P => UDP-MurNAc (M00995)
  GDP-Man biosynthesis, Fru-6P => GDP-Man (M01000)
